Methionine and cysteine metabolism in Bacteroides uniformis ATCC 8492
Subsystem of Bacteroides uniformis ATCC 8492 (zimmmermann-kogadeeva-group/GEMsembler), a genome-scale metabolic model of Bacteroides uniformis ATCC 8492. It holds 22 reactions and 19 genes.

- S-Adenosyl-L-homocysteine + H2O ⇌ Adenine + S-Ribosyl-L-homocysteine in the cytoplasm. S-adenosylhomocysteine nucleosidase reversible (EC 3.2.2.9), encoded by 411479.1.peg.1445 or 411479.1.peg.3500.
- S-Ribosyl-L-homocysteine → 4,5-dihydroxy-2,3-pentanedione + L-homocysteine in the cytoplasm. S-ribosylhomocysteine cleavage enzyme (EC 4.4.1.21), encoded by 411479.1.peg.3499.
- O-Acetyl-L-homoserine + Reduced thioredoxin + thiosulfate(2-) ⇌ acetate + H+ + L-homocysteine + Sulfite + Oxidized thioredoxin in the cytoplasm. O-Acetyl-L-homoserine acetate-lyase (EC 2.5.1.49), encoded by 411479.10.peg.1502 or 411479.10.peg.1723.
- O-Acetyl-L-serine + Reduced thioredoxin + thiosulfate(2-) ⇌ acetate + L-cysteine + H+ + Sulfite + Oxidized thioredoxin in the cytoplasm. cysteine synthase (Thiosulfate) (EC 2.5.1.47), encoded by 411479.10.peg.1313 or 411479.10.peg.3605.
- L-cysteine ⇌ D-Cysteine in the cytoplasm. Cysteine racemase, no gene assigned.
- D-Cysteine + H2O ⇌ Hydrogen sulfide + Ammonium + pyruvate in the cytoplasm. D-cysteine desulfhydrase, no gene assigned.
- O-Acetyl-L-homoserine + Hydrogen sulfide → acetate + H+ + L-homocysteine in the cytoplasm. O-acetylhomoserine (thiol)-lyase (EC 2.5.1.49), encoded by 411479.10.peg.1502 or 411479.10.peg.1723.
- L-homocysteine + L-serine → L-cystathionine + H2O in the cytoplasm. Cystathionine Beta-Synthase (EC 4.2.1.22), no gene assigned.
- L-cystathionine + H2O → 2-Oxobutanoate + L-cysteine + Ammonium in the cytoplasm. Cystathionine G-Lyase (EC 4.4.1.1), no gene assigned.
- H2O + O-Succinyl-L-homoserine ⇌ 2-Oxobutanoate + H+ + Ammonium + Succinate in the cytoplasm. O-succinylhomoserine lyase (elimination), reversible (EC 4.2.99.9), no gene assigned.
- L-cysteine + O-Succinyl-L-homoserine ⇌ L-cystathionine + H+ + Succinate in the cytoplasm. O-succinylhomoserine lyase reversible (EC 4.2.99.9), no gene assigned.
- L-cystathionine + H2O → L-homocysteine + Ammonium + pyruvate in the cytoplasm. cystathionine b-lyase (EC 4.4.1.8), no gene assigned.
- 5-Methyltetrahydrofolate + L-homocysteine → H+ + L-methionine + 5,6,7,8-Tetrahydrofolate in the cytoplasm. Methionine Synthase (EC 2.1.1.13), encoded by 411479.1.peg.1439 or 411479.1.peg.2180.
- ATP + H2O + L-methionine → S-Adenosyl-L-methionine + phosphate + Diphosphate in the cytoplasm. Methionine Adenosyltransferase (EC 2.5.1.6), encoded by 411479.1.peg.800.
- 5 Methyltetrahydropteroyltri L glutamate + L-homocysteine → L-methionine + Tetrahydropteroyltri L glutamate in the cytoplasm. 5 methyltetrahydropteroyltriglutamate homocysteine S methyltransferase (EC 2.1.1.14), encoded by 411479.10.peg.1928.
- O-Acetyl-L-homoserine + L-cysteine → acetate + L-cystathionine + H+ in the cytoplasm. O-Acetyl-L-homoserine succinate-lyase (adding cysteine) (EC 2.5.1.48), no gene assigned.
- O-Acetyl-L-serine + Hydrogen sulfide → acetate + L-cysteine + H+ in the cytoplasm. cysteine synthase (EC 2.5.1.47), encoded by 411479.10.peg.1313 or 411479.10.peg.3605.
- Hydrogen sulfide + O-Succinyl-L-homoserine → H+ + L-homocysteine + Succinate in the cytoplasm. O-succinylhomoserine lyase (H2S), irreversible (EC 4.2.99.9), encoded by 411479.1.peg.1502 or 411479.1.peg.1723.
- Acetyl-CoA + L-homoserine ⇌ O-Acetyl-L-homoserine + CoA in the cytoplasm. homoserine O-trans-acetylase (EC 2.3.1.31), no gene assigned.
- L-homoserine + Succinyl-CoA → CoA + O-Succinyl-L-homoserine in the cytoplasm. homoserine O-succinyltransferase (EC 2.3.1.46), no gene assigned.
- Acetyl-CoA + L-serine → O-Acetyl-L-serine + CoA in the cytoplasm. Serine acetyltransferase (EC 2.3.1.30), encoded by 411479.10.peg.2199 or 411479.10.peg.2569 or 411479.10.peg.3606 or 411479.10.peg.3740 or 411479.10.peg.4038.
- L-serine → Ammonium + pyruvate in the cytoplasm. L-Serine Ammonia-Lyase Ec:4.3.1.17, encoded by 411479.1.peg.3940.

Genes: 411479.1.peg.1445, 411479.1.peg.3500, 411479.10.peg.1502, 411479.10.peg.1723, 411479.10.peg.1313, 411479.10.peg.3605, 411479.1.peg.800, 411479.1.peg.1439, 411479.1.peg.2180, 411479.10.peg.1928, 411479.1.peg.3499, 411479.10.peg.2199, 411479.10.peg.2569, 411479.10.peg.3606, 411479.10.peg.3740, 411479.10.peg.4038, 411479.1.peg.1502, 411479.1.peg.1723, 411479.1.peg.3940